One subsystem of blankName (saezlab/metabo-usecases), a genome-scale metabolic model of an organism or community that the file does not name: 44 reactions and 13 genes.

1. MAR08275, EC 2.4.1.206
   LacCer pool + UDP-N-acetylglucosamine -> H+ + lc3Cer + UDP  (Golgi apparatus)
   Genes: B3gnt5

2. MAR08276, EC 2.4.1.-
   lc3Cer + UDP-galactose -> H+ + lc4Cer + UDP  (Golgi apparatus)
   Genes: B3galt5

3. MAR08262, EC 2.4.1.69
   GDP-L-fucose + lc4Cer -> GDP + H+ + type I H glycolipid  (Golgi apparatus)
   Genes: Fut1 or Fut2

4. MAR08263
   type I H glycolipid + UDP-N-acetyl-D-galactosamine -> H+ + type I A glycolipid + UDP  (Golgi apparatus)
   Genes: Abo

5. MAR08267, EC 2.4.1.40
   type I H glycolipid + UDP-galactose -> H+ + type I B glycolipid + UDP  (Golgi apparatus)
   Genes: Abo

6. MAR08318, EC 2.4.99.6
   CMP-N-acetylneuraminate + lc4Cer -> acngalacglcgalgluside heparan sulfate + CMP + H+  (Golgi apparatus)
   Genes: St3gal3 or St3gal4

7. MAR08277, EC 2.4.1.-
   lc3Cer + UDP-galactose -> H+ + lactoneotetraosylceramide + UDP  (Golgi apparatus)
   Genes: B3gnt3

8. MAR08278, EC 2.4.1.-
   lactoneotetraosylceramide + UDP-N-acetylglucosamine -> H+ + nLc5Cer + UDP  (Golgi apparatus)
   Genes: B3gnt2

9. MAR08279, EC 2.4.1.-
   nLc5Cer [Golgi apparatus] + UDP-galactose [Golgi apparatus] -> H+ [Golgi apparatus] + nLc6Cer [cytosol] + UDP [Golgi apparatus]
   Genes: B3gnt3

10. UDP-GlcNac:Betagal Beta-1, 3-N-Acetylglucosaminyltransferase 3, Golgi Apparatus
   nLc5Cer + UDP-galactose -> H+ + nLc6Cer + UDP  (Golgi apparatus)
   Genes: B3gnt3
   Evidence: PMID 10072769

11. MAR08291, EC 2.4.1.69
   GDP-L-fucose + nLc6Cer -> GDP + H+ + VI2Fuc-nLc6  (Golgi apparatus)
   Genes: Fut1 or Fut2

12. MAR08292, EC 2.4.1.40
   UDP-N-acetyl-D-galactosamine + VI2Fuc-nLc6 -> acgalfucgalacglcgal14acglcgalgluside heparan sulfate + H+ + UDP  (Golgi apparatus)
   Genes: Abo

13. MAR08293, EC 2.4.1.-
   acgalfucgalacglcgal14acglcgalgluside heparan sulfate + UDP-galactose -> galacgalfucgalacglcgal14acglcgalgluside heparan sulfate + H+ + UDP  (Golgi apparatus)
   Genes: B3gnt3

14. MAR08294, EC 2.4.1.69
   galacgalfucgalacglcgal14acglcgalgluside heparan sulfate + GDP-L-fucose -> fucgalacgalfucgalacglcgal14acglcgalgluside heparan sulfate + GDP + H+  (Golgi apparatus)
   Genes: Fut1 or Fut2

15. MAR08295, EC 2.4.1.40
   fucgalacgalfucgalacglcgal14acglcgalgluside heparan sulfate + UDP-N-acetyl-D-galactosamine -> H+ + type IIIAb + UDP  (Golgi apparatus)
   Genes: Abo

16. MAR08298, EC 2.4.1.40
   UDP-galactose + VI2Fuc-nLc6 -> galfucgalacglcgal14acglcgalgluside heparan sulfate + H+ + UDP  (Golgi apparatus)
   Genes: Abo

17. MAR08330, EC 2.4.1.-
   GDP-L-fucose + VI2Fuc-nLc6 -> fucfucgalacglcgal14acglcgalgluside heparan sulfate + GDP + H+  (Golgi apparatus)
   Genes: Fut9

18. MAR08331, EC 2.4.1.-
   fucfucgalacglcgal14acglcgalgluside heparan sulfate + GDP-L-fucose -> fucfucfucgalacglcgal14acglcgalgluside heparan sulfate + GDP + H+  (Golgi apparatus)
   Genes: Fut9

19. MAR08305
   nLc6Cer + UDP-N-acetylglucosamine -> H+ + nLc7Cer + UDP  (Golgi apparatus)
   Genes: B3gnt2

20. MAR08306, EC 2.4.1.-
   nLc7Cer + UDP-galactose -> H+ + nLc8Cer + UDP  (Golgi apparatus)
   Genes: B3gnt3

21. MAR08307, EC 2.4.1.-
   GDP-L-fucose + nLc8Cer -> fucgalacglc13galacglcgal14acglcgalgluside heparan sulfate + GDP + H+  (Golgi apparatus)
   Genes: Fut9

22. MAR08308, EC 2.4.1.-
   fucgalacglc13galacglcgal14acglcgalgluside heparan sulfate + GDP-L-fucose -> fucfucgalacglc13galacglcgal14acglcgalgluside heparan sulfate + GDP + H+  (Golgi apparatus)
   Genes: Fut9

23. MAR08309, EC 2.4.1.-
   fucfucgalacglc13galacglcgal14acglcgalgluside heparan sulfate + GDP-L-fucose -> fucfucfucgalacglc13galacglcgal14acglcgalgluside heparan sulfate + GDP + H+  (Golgi apparatus)
   Genes: Fut9

24. MAR08316, EC 2.4.1.150
   nLc6Cer + UDP-N-acetylglucosamine -> G00077 + H+ + UDP  (Golgi apparatus)
   Genes: Gcnt2

25. MAR08317, EC 2.4.1.-
   G00077 [Golgi apparatus] + UDP-galactose [Golgi apparatus] -> H+ [cytosol] + iso-nLc8Cer [cytosol] + UDP [Golgi apparatus]
   Genes: B3gnt3

26. UDP-GlcNac:Betagal Beta-1, 3-N-Acetylglucosaminyltransferase 3, Golgi Apparatus
   G00077 + UDP-galactose -> H+ + UDP + I-Antigen  (Golgi apparatus)
   Genes: B3gnt3
   Evidence: PMID 10072769

27. Galactoside 2-Alpha-L-Fucosyltransferase 1, EC 2.4.1.69
   2 GDP-L-fucose + I-Antigen -> fucfucgalacglcgalacglcgal14acglcgalgluside heparan sulfate + 2 GDP + 2 H+  (Golgi apparatus)
   Genes: Fut1
   Evidence: PMID 2118655

28. MAR08302, EC 2.4.1.40
   fucfucgalacglcgalacglcgal14acglcgalgluside heparan sulfate + 2 UDP-galactose -> galgalfucfucgalacglcgalacglcgal14acglcgalgluside heparan sulfate + 2 H+ + 2 UDP  (Golgi apparatus)
   Genes: Abo

29. MAR08332, EC 2.4.1.-
   GDP-L-fucose + nLc6Cer -> GDP + H+ + V3Fuc-nLc6Cer  (Golgi apparatus)
   Genes: Fut9

30. MAR08333, EC 2.4.1.-
   GDP-L-fucose + V3Fuc-nLc6Cer -> fucfuc132galacglcgal14acglcgalgluside heparan sulfate + GDP + H+  (Golgi apparatus)
   Genes: Fut9

31. MAR08334, EC 2.4.1.-
   GDP-L-fucose + nLc6Cer -> GDP + H+ + III3Fuc-nLc6Cer  (Golgi apparatus)
   Genes: Fut9

32. MAR08337, EC 2.4.99.10
   CMP-N-acetylneuraminate + nLc6Cer -> CMP + H+ + VI3NeuAc-nLc6Cer  (Golgi apparatus)
   Genes: St3gal6

33. MAR08280, EC 2.4.1.69
   GDP-L-fucose + lactoneotetraosylceramide -> GDP + H+ + type II H glycolipid  (Golgi apparatus)
   Genes: Fut1 or Fut2

34. MAR08281, EC 2.4.1.40
   type II H glycolipid + UDP-galactose -> galfuc12gal14acglcgalgluside heparan sulfate + H+ + UDP  (Golgi apparatus)
   Genes: Abo

35. MAR08284, EC 2.4.1.40
   type II H glycolipid + UDP-N-acetyl-D-galactosamine -> acgalfuc12gal14acglcgalgluside heparan sulfate + H+ + UDP  (Golgi apparatus)
   Genes: Abo

36. MAR08285, EC 2.4.1.-
   acgalfuc12gal14acglcgalgluside heparan sulfate + UDP-galactose -> galacgalfuc12gal14acglcgalgluside heparan sulfate + H+ + UDP  (Golgi apparatus)
   Genes: B3gnt3

37. MAR08286, EC 2.4.1.69
   galacgalfuc12gal14acglcgalgluside heparan sulfate + GDP-L-fucose -> GDP + H+ + type III H glycolipid  (Golgi apparatus)
   Genes: Fut1 or Fut2

38. MAR08288, EC 2.4.1.40
   type III H glycolipid + UDP-N-acetyl-D-galactosamine -> H+ + type III A glycolipid + UDP  (Golgi apparatus)
   Genes: Abo

39. MAR08287, EC 2.4.1.-
   GDP-L-fucose + type II H glycolipid -> GDP + glycolipid + H+  (Golgi apparatus)
   Genes: Fut9

40. Alpha- (1, 3)-Fucosyltransferase, EC 2.4.1.152
   GDP-L-fucose + type II H glycolipid -> GDP + H+ + Ley Glycolipid  (Golgi apparatus)
   Genes: Fut9
   Evidence: PMID 10386598

41. MAR08322, EC 2.4.1.-
   GDP-L-fucose + lactoneotetraosylceramide -> GDP + H+ + lacto-N-fucopentaosyl-III-ceramide  (Golgi apparatus)
   Genes: Fut9

42. MAR08325, EC 2.4.99.10
   CMP-N-acetylneuraminate + lactoneotetraosylceramide -> CMP + H+ + sialyl-3-paragloboside  (Golgi apparatus)
   Genes: St3gal6

43. MAR08326, EC 2.4.1.-
   GDP-L-fucose + sialyl-3-paragloboside -> GDP + H+ + IV3NeuAc,III3Fuc-nLc4Cer  (Golgi apparatus)
   Genes: Fut9

44. MAR08327, EC 2.4.99.-
   CMP-N-acetylneuraminate + sialyl-3-paragloboside -> 3,8-LD1 + CMP + H+  (Golgi apparatus)
   Genes: St8sia5

Subsystem: Blood group biosynthesis